One subsystem of 328814.965 (emmamglass/ProbioticsAndWomensHealth), a genome-scale metabolic model of Alistipes shahii: 18 reactions and 28 genes.
The model file names no subsystems; reactions are grouped by the subsystem or pathway that their identifiers have in BiGG, VMH, KEGG or MetaCyc, so a group may be only a fragment of its pathway.
Gene identifiers with a prefix, such as ttj:TTHB032, appear to be sequence matches in KEGG and can belong to other species.

- beta-Lactose + H2O ⇌ beta D-Galactose + ALPHA-D-GLUCOSE in the cytosol. Lactose galactohydrolase (EC 3.2.1.108), encoded by ttj:TTHB032 or orh:Ornrh_0591 or ash:AL1_10960 or alus:STSP2_02465 or ada:A5CPEGH6_17830 or tth:TT_P0220 or lrs:PX52LOC_03356 or ash:AL1_12450 or acou:A5CBH24_25340 or ash:AL1_22920 or alus:STSP2_02529.
- Sucrose + H2O ⇌ D-Fructose + ALPHA-D-GLUCOSE in the cytosol. Sucrose Alpha-Glucohydrolase (EC 3.2.1.10, 3.2.1.20, 3.2.1.26), encoded by afd:Alfi_1079 or aok:A3BBH6_17030 or ash:AL1_16660 or hor:Hore_19090 or rbar:AWN76_004235 or kpj:N559_3834.
- H2O + Stachyose ⇌ D-Fructose + Manninotriose in the cytosol. Stachyose Fructohydrolase (EC 3.2.1.26), encoded by kpj:N559_3834.
- H2O + Melitose ⇌ D-Fructose + Melibiose in the cytosol. Raffinose Fructohydrolase (EC 3.2.1.26), encoded by kpj:N559_3834.
- Melibiose + H2O ⇌ alpha-D-Galactose + ALPHA-D-GLUCOSE in the cytosol. Melibiose Galactohydrolase (EC 3.2.1.22), encoded by acou:A5CBH24_02150 or ash:AL1_16560 or ash:AL1_15850 or ash:AL1_25580.
- Melitose + H2O ⇌ Sucrose + alpha-D-Galactose in the cytosol. R06070 (EC 3.2.1.-, 3.2.1.22), encoded by acou:A5CBH24_02150 or ash:AL1_16560 or ash:AL1_15850 or ash:AL1_25580.
- Stachyose + H2O ⇌ Melitose + alpha-D-Galactose in the cytosol. R03634 (EC 3.2.1.22), encoded by acou:A5CBH24_02150 or ash:AL1_16560 or ash:AL1_15850 or ash:AL1_25580.
- Manninotriose + H2O ⇌ Galactose + Melibiose in the cytosol. Manninotriose Galactohydrolase (EC 3.2.1.22), encoded by acou:A5CBH24_02150 or ash:AL1_16560 or ash:AL1_15850 or ash:AL1_25580.
- Galactosylglycerol + H2O ⇌ Glycerol + Galactose in the cytosol. Galactosylglycerol Galactohydrolase (EC 3.2.1.22), encoded by acou:A5CBH24_02150 or ash:AL1_16560 or ash:AL1_15850 or ash:AL1_25580.
- Melibiitol + H2O ⇌ Sorbitol + Galactose in the cytosol. Melibiitol Galactohydrolase (EC 3.2.1.22), encoded by acou:A5CBH24_02150 or ash:AL1_16560 or ash:AL1_15850 or ash:AL1_25580.
- Epimelibiose + H2O ⇌ D-Mannose + Galactose in the cytosol. Epimelibiose Galactohydrolase (EC 3.2.1.22), encoded by acou:A5CBH24_02150 or ash:AL1_16560 or ash:AL1_15850 or ash:AL1_25580.
- Galactinol + H2O ⇌ Galactose + L-Inositol in the cytosol. 3-O-Alpha-D-Galactosyl-1D-Myo-Inositol Galactohydrolase (EC 3.2.1.22), encoded by acou:A5CBH24_02150 or ash:AL1_16560 or ash:AL1_15850 or ash:AL1_25580.
- ATP + Galactose ⇌ D-Galactose 1-phosphate + ADP + H+ in the cytosol. ATP:D-galactose 1-phosphotransferase (EC 2.7.1.6), encoded by ash:AL1_19850.
- UDP-glucose ⇌ UDP-galactose in the cytosol. 4-epimerase (EC 5.1.3.2), encoded by ada:A5CPEGH6_11300 or capn:CBG49_03865 or mtu:Rv0806c or bsed:DN745_17615.
- D-Tagatose 6-phosphate + CTP ⇌ D-Tagatose 1,6-biphosphate + H+ + CDP in the cytosol. CTP:D-Tagatose 6-phosphate 1-phosphotransferase (EC 2.7.1.11), encoded by ash:AL1_31890.
- ITP + D-Tagatose 6-phosphate ⇌ H+ + IDP + D-Tagatose 1,6-biphosphate in the cytosol. ITP:D-Tagatose 6-phosphate 1-phosphotransferase (EC 2.7.1.11), encoded by ash:AL1_31890.
- UTP + D-Tagatose 6-phosphate ⇌ UDP + H+ + D-Tagatose 1,6-biphosphate in the cytosol. UTP:D-Tagatose 6-phosphate 1-phosphotransferase (EC 2.7.1.11), encoded by ash:AL1_31890.
- ATP + D-Tagatose 6-phosphate ⇌ ADP + H+ + D-Tagatose 1,6-biphosphate in the cytosol. ATP:D-tagatose-6-phosphate 1-phosphotransferase (EC 2.7.1.11, 2.7.1.144, 2.7.1.56), encoded by ash:AL1_31890 or ash:AL1_03080.

Genes: afd:Alfi_1079, aok:A3BBH6_17030, ash:AL1_16660, hor:Hore_19090, rbar:AWN76_004235, kpj:N559_3834, ttj:TTHB032, orh:Ornrh_0591, ash:AL1_10960, alus:STSP2_02465, ada:A5CPEGH6_17830, tth:TT_P0220, lrs:PX52LOC_03356, ash:AL1_12450, acou:A5CBH24_25340, ash:AL1_22920, alus:STSP2_02529, ada:A5CPEGH6_11300, capn:CBG49_03865, mtu:Rv0806c, bsed:DN745_17615, ash:AL1_31890, ash:AL1_03080, acou:A5CBH24_02150, ash:AL1_16560, ash:AL1_15850, ash:AL1_25580, ash:AL1_19850

Subsystem: Galactose metabolism